Alanine and Aspartate Metabolism in Pseudomonas putida KT2440
Subsystem of KT2440-Final (SBRG/Pseudomonas_putida_GEMs), a genome-scale metabolic model of Pseudomonas putida KT2440. It holds 9 reactions and 14 genes.
The model file names no subsystems; reactions are grouped by the subsystem or pathway that their identifiers have in BiGG, VMH, KEGG or MetaCyc, so a group may be only a fragment of its pathway.

- L-Alanine <-> D-Alanine in the cytosol. alanine racemase (EC 5.1.1.1), encoded by dadX [PP_5269] or alr [PP_3722].
- D-Alanine + FAD + H2O -> FADH2 + Ammonium + Pyruvate in the cytosol. D Amino acid dehydrogenase (EC 1.4.99.1), encoded by dadA-I [PP_4434] or dadA-II [PP_5270].
- 2-Oxoglutarate + L-Alanine <-> L-Glutamate + Pyruvate in the cytosol. L alanine transaminase (EC 2.6.1.2), encoded by alaA [PP_1872] or alaC [PP_0817].
- 2-Oxoglutarate + L-Aspartate <-> L-Glutamate + Oxaloacetate in the cytosol. aspartate transaminase (EC 2.6.1.1), encoded by aruH [PP_3721] or tyrB [PP_1972].
- L-Asparagine + H2O -> L-Aspartate + Ammonium in the periplasm. L asparaginase (EC 3.5.1.1), encoded by ansB [PP_2453].
- L-Asparagine + H2O -> L-Aspartate + Ammonium in the cytosol. L asparaginase (EC 3.5.1.1), encoded by ansA [PP_0495] or PP_1160.
- L-Aspartate + ATP + L-Glutamine + H2O -> AMP + L-Asparagine + L-Glutamate + H+ + Diphosphate in the cytosol. asparagine synthase glutamine hydrolysing (EC 6.3.5.4), encoded by asnB [PP_1750].
- L-Aspartate + H2O + O2 -> Hydrogen peroxide + Ammonium + Oxaloacetate in the cytosol. L aspartate oxidase (EC 1.4.3.16), encoded by nadB [PP_1426].
- L-Aspartate -> Fumarate + Ammonium in the cytosol. L aspartase (EC 4.3.1.1), encoded by aspA [PP_5338].